A KEGG organism pathway
Organism: Ralstonia pseudosolanacearum FQY_4 (Prokaryotes > Bacteria > Betaproteobacteria > Ralstonia)
The steps and any description are KEGG's general ones. This genome's genes are matched to them by orthology.

Reactions
* D-Mannose 6-phosphate <=> D-Mannose 1-phosphate (R01818, EC 5.4.2.8). Catalysed by phosphomannomutase / phosphoglucomutase: F504_707.
* D-Fructose => D-Fructose 6-phosphate. ATP + D-Fructose <=> ADP + D-Fructose 6-phosphate (R00760, EC 2.7.1.4). Catalysed by fructokinase: F504_2102, F504_4777.
* D-Fructose 1,6-bisphosphate => D-Fructose 6-phosphate. D-Fructose 1,6-bisphosphate + H2O <=> D-Fructose 6-phosphate + Orthophosphate (R00762, EC 3.1.3.11). Catalysed by fructose-1,6-bisphosphatase I: F504_2080.
* D-Fructose 1,6-bisphosphate <=> D-Glyceraldehyde 3-phosphate. D-Fructose 1,6-bisphosphate <=> Glycerone phosphate + D-Glyceraldehyde 3-phosphate (R01068, EC 4.1.2.13). Catalysed by fructose-bisphosphate aldolase, class II: F504_586.
* D-Glyceraldehyde 3-phosphate <=> Glycerone phosphate (R01015, EC 5.3.1.1). Catalysed by triosephosphate isomerase (TIM): F504_2018.
* D-Fructose 1-phosphate <=> Glycerone phosphate + D-Glyceraldehyde (R02568, EC 4.1.2.13). Catalysed by fructose-bisphosphate aldolase, class II: F504_586.
* D-Fructose 1-phosphate => D-Fructose 1,6-bisphosphate. ATP + D-Fructose 1-phosphate <=> ADP + D-Fructose 1,6-bisphosphate (R13203, EC 2.7.1.56). Catalysed by 1-phosphofructokinase: F504_2791.
* D-Fructose => D-Fructose 1-phosphate. Protein N(pi)-phospho-L-histidine + D-Fructose <=> Protein histidine + D-Fructose 1-phosphate (R03232, EC 2.7.1.202). Catalysed by fructose PTS system EIIBC or EIIC component: F504_2792.
* D-Mannose => D-Mannose 6-phosphate. Protein N(pi)-phospho-L-histidine + D-Mannose <=> Protein histidine + D-Mannose 6-phosphate (R02630, EC 2.7.1.191). Catalysed by mannose PTS system EIIA component: F504_368.
* L-Sorbose => D-Sorbitol. D-Sorbitol + FAD <=> FADH2 + L-Sorbose (R02925, EC 1.1.99.21). Catalysed by D-sorbitol/glycerol dehydrogenase (acceptor) large subunit: F504_2103.
* D-Sorbitol <=> D-Fructose. D-Sorbitol + NAD+ <=> D-Fructose + NADH + H+ (R00875, EC 1.1.1.-). Catalysed by galactitol 2-dehydrogenase / sorbitol dehydrogenase: F504_2103.
* Mannitol <=> D-Fructose. Mannitol + NAD+ <=> D-Fructose + NADH + H+ (R00868, EC 1.1.1.11). Catalysed by D-arabinitol 4-dehydrogenase: F504_2083.

This pathway is Fructose and mannose metabolism - Ralstonia pseudosolanacearum FQY_4.
KEGG pathway rse00051
Class: Metabolism > Carbohydrate metabolism
